iML1515_duplicated-2 (brsynth/PINN-v2): C4 photosynthetic carbon assimilation cycle, NADP-ME type
Organism: Escherichia coli str. K-12 substr. MG1655
2 reactions.
The model file names no subsystems; reactions are grouped by the subsystem or pathway that their identifiers have in BiGG, VMH, KEGG or MetaCyc, so a group may be only a fragment of its pathway.

Boundary reactions, extracellular space, leaves the system: Pyruvate; L-Malate.